Cyanothece_SEED_model (vivarium-collective/cdFBA): Glycine, serine and threonine metabolism
Organism: an organism or community that the file does not name
16 reactions and 18 genes.
The model file names no subsystems; reactions are grouped by the subsystem or pathway that their identifiers have in BiGG, VMH, KEGG or MetaCyc, so a group may be only a fragment of its pathway.

reaction | equation | compartment | EC | gene rule | PMID
ATP:L-aspartate 4-phosphotransferase | ATP + L-Aspartate + H+ <=> ADP + 4-Phospho-L-aspartate | cytosol_0 | 2.7.2.4 | fig_FEK30_RS10510 | -
L-Aspartate-4-semialdehyde:NADP+ oxidoreductase (phosphorylating) | NADPH + 4-Phospho-L-aspartate => NADP + Phosphate + L-Aspartate4-semialdehyde | cytosol_0 | 1.2.1.11 | fig_FEK30_RS10550 | -
L-Homoserine:NADP+ oxidoreductase | NADP + L-Homoserine <=> NADPH + H+ + L-Aspartate4-semialdehyde | cytosol_0 | 1.1.1.3 | fig_FEK30_RS14905 | -
ATP:L-homoserine O-phosphotransferase | ATP + L-Homoserine <=> ADP + O-Phospho-L-homoserine | cytosol_0 | 2.7.1.39 | fig_FEK30_RS04500 or fig_FEK30_RS07105 | -
O phospho L homoserine phosphate lyase adding waterL threonine forming | H2O + O-Phospho-L-homoserine => Phosphate + L-Threonine + H+ | cytosol_0 | 4.2.3.1, 4.2.99.2 | fig_FEK30_RS05490 or fig_FEK30_RS11205 | -
L threonine ammonia lyase 2 oxobutanoate forming | L-Threonine => NH3 + 2-Oxobutyrate | cytosol_0 | 4.3.1.19 | fig_FEK30_RS12365 | -
L-Arginine:glycine amidinotransferase | Glycine + L-Arginine <=> Ornithine + Glycocyamine | cytosol_0 | 2.1.4.1 | fig|6666666.590271.peg.272 or fig|6666666.590271.peg.2198 | -
rxn12191 | NADP + Choline <=> NADPH + H+ + Betaine aldehyde | cytosol_0 | 1.1.1.1 | fig_FEK30_RS01650 | -
choline dehydrogenase | NAD + Choline <=> NADH + H+ + Betaine aldehyde | cytosol_0 | 1.1.1.1 | fig_FEK30_RS01650 | -
3-Phospho-D-glycerate:NAD+ 2-oxidoreductase | NAD + 3-Phosphoglycerate <=> NADH + H+ + 3-Phosphonooxypyruvate | cytosol_0 | 1.1.1.95 | fig_FEK30_RS10405 | -
dihydrolipoylprotein:NAD+ oxidoreductase | NAD + Dihydrolipolprotein <=> NADH + H+ + Lipoylprotein | cytosol_0 | 1.8.1.4 | fig_FEK30_RS09770 | -
glycine lipoylprotein oxidoreductase decarboxylating and acceptor aminomethylating | Glycine + H+ + Lipoylprotein => CO2 + S-Aminomethyldihydrolipoylprotein | cytosol_0 | 1.4.4.2 | fig_FEK30_RS12040 | -
S aminomethyldihydrolipoylprotein 6S tetrahydrofolate aminomethyltransferase ammonia forming | Tetrahydrofolate + S-Aminomethyldihydrolipoylprotein => NH3 + 5-10-Methylenetetrahydrofolate + Dihydrolipolprotein | cytosol_0 | 2.1.2.10 | fig_FEK30_RS12845 | -
5,10-Methylenetetrahydrofolate:glycine hydroxymethyltransferase | H2O + Glycine + 5-10-Methylenetetrahydrofolate <=> L-Serine + Tetrahydrofolate | cytosol_0 | 2.1.2.1 | fig_FEK30_RS01715 | -
L-Serine:pyruvate aminotransferase | Pyruvate + L-Serine <=> L-Alanine + Hydroxypyruvate | cytosol_0 | 2.6.1.51 | fig_FEK30_RS04930 | -
L serine hydro lyase adding hydrogen sulfide L cysteine forming | L-Serine + H2S <=> H2O + L-Cysteine | cytosol_0 | 4.2.1.22 | fig_FEK30_RS09505 | -